Fructose and mannose metabolism in Saccharomyces cerevisiae S288C
Subsystem of cerevisiaeMod1a (notblank/Sacaromises-B-and-C), a genome-scale metabolic model of Saccharomyces cerevisiae S288C. It holds 6 reactions and 7 genes.
The model file names no subsystems; reactions are grouped by the subsystem or pathway that their identifiers have in BiGG, VMH, KEGG or MetaCyc, so a group may be only a fragment of its pathway.

- D-Fructose 1-phosphate <-> Dihydroxyacetone phosphate + D-Glyceraldehyde in the cytosol. D Fructose 1 phosphate D glyceraldehyde 3 phosphate lyase (EC 4.1.2.13), encoded by FBA1.
- GTP + H+ + D-Mannose 1-phosphate -> GDP-D-mannose + Diphosphate in the cytosol. Mannose 1 phosphate guanylyltransferase (EC 2.7.7.13), encoded by PSA1.
- D-Glucose + H+ + NADPH -> NADP+ + D-Sorbitol in the cytosol. D sorbitol reductase (EC 1.1.1.19, 1.1.1.2, 1.1.1.21), encoded by GRE3.
- NAD+ + D-Sorbitol -> D-Fructose + H+ + NADH in the cytosol. D sorbitol dehydrogenase  D fructose producing (EC 1.1.1.14, 1.1.1.15), encoded by SOR1.
- D Fructose 2 6 bisphosphate + H2O -> D-Fructose 6-phosphate + Phosphate in the cytosol. Fructose 2 6 bisphosphate 2 phosphatase (EC 3.1.3.46), encoded by FBP26.
- ATP + D-Fructose 6-phosphate -> ADP + D Fructose 2 6 bisphosphate + H+ in the cytosol. 6 phosphofructo 2 kinase (EC 2.7.1.105), encoded by PFK26 or PFK27.

Genes: FBA1, FBP26, PSA1, PFK26, PFK27, SOR1, GRE3